Cholesterol biosynthesis 1 (Bloch pathway) in Homo sapiens
Subsystem of ecModel_batch (SysBioChalmers/EnzymeConstrained_humanModels), a genome-scale metabolic model of Homo sapiens. It holds 44 reactions and 18 genes.

1. (No1)
   2 H+ [cytosol] + HMG-CoA [cytosol] + 2 NADPH [cytosol] + 0.012077 prot_P04035 [extracellular] -> (R)-mevalonate [cytosol] + CoA [cytosol] + 2 NADP+ [cytosol]
   Genes: HMGCR

2. (No1)
   (R)-mevalonate [cytosol] + ATP [cytosol] + 1.2684e-05 prot_Q03426 [extracellular] -> (R)-5-phosphomevalonate [cytosol] + ADP [cytosol]
   Genes: MVK

3. (reversible) (No1)
   (R)-5-phosphomevalonate [cytosol] + ATP [cytosol] + 8.1699e-05 prot_Q15126 [extracellular] -> (R)-5-diphosphomevalonate [cytosol] + ADP [cytosol]
   Genes: PMVK

4. (No1)
   (R)-5-diphosphomevalonate [cytosol] + ADP [cytosol] + 7.1225e-05 prot_Q15126 [extracellular] -> (R)-5-phosphomevalonate [cytosol] + ATP [cytosol]
   Genes: PMVK

5. (No1)
   isopentenyl-pPP [cytosol] + 0.00052809 prot_Q13907 [extracellular] -> dimethylallyl-PP [cytosol]
   Genes: IDI1

6. (No1)
   PPi [cytosol] + presqualene-PP [cytosol] + 8.4175e-05 prot_P37268 [extracellular] -> 2 farnesyl-PP [cytosol]
   Genes: FDFT1

7. (reversible) (No1)
   2 farnesyl-PP [cytosol] + 8.4175e-05 prot_P37268 [extracellular] -> PPi [cytosol] + presqualene-PP [cytosol]
   Genes: FDFT1

8. (No1)
   H+ [cytosol] + NADPH [cytosol] + presqualene-PP [cytosol] + 0.00058113 prot_P37268 [extracellular] -> NADP+ [cytosol] + PPi [cytosol] + squalene [cytosol]
   Genes: FDFT1

9. (No1)
   H+ [cytosol] + NADPH [cytosol] + O2 [cytosol] + squalene [cytosol] + 0.015179 prot_Q14534 [extracellular] -> H2O [cytosol] + NADP+ [cytosol] + squalene 2,3-oxide [cytosol]
   Genes: SQLE

10. (No1)
   squalene 2,3-oxide [cytosol] + 6.8144e-05 prot_P48449 [extracellular] -> lanosterol [cytosol]
   Genes: LSS

11. (No1)
   H+ [cytosol] + lanosterol [cytosol] + NADPH [cytosol] + O2 [cytosol] + 0.044092 prot_Q16850 [extracellular] -> 4,4-dimethyl-14alpha-hydroxymethyl-5alpha-cholesta-8,24-dien-3beta-ol [cytosol] + H2O [cytosol] + NADP+ [cytosol]
   Genes: CYP51A1

12. (No1)
   4,4-dimethyl-14alpha-hydroxymethyl-5alpha-cholesta-8,24-dien-3beta-ol [cytosol] + H+ [cytosol] + NADPH [cytosol] + O2 [cytosol] + 0.044092 prot_Q16850 [extracellular] -> 4,4-dimethyl-14alpha-formyl-5alpha-cholesta-8,24-dien-3beta-ol [cytosol] + 2 H2O [cytosol] + NADP+ [cytosol]
   Genes: CYP51A1

13. (No1)
   4,4-dimethyl-14alpha-formyl-5alpha-cholesta-8,24-dien-3beta-ol [cytosol] + H+ [cytosol] + NADPH [cytosol] + O2 [cytosol] + 0.044092 prot_Q16850 [extracellular] -> 4,4-dimethyl-5alpha-cholesta-8,14,24-trien-3beta-ol [cytosol] + formate [cytosol] + H2O [cytosol] + NADP+ [cytosol]
   Genes: CYP51A1

14. (arm)
   4,4-dimethyl-5alpha-cholesta-8,14,24-trien-3beta-ol + H+ + NADPH -> pmet_HMR_1484  (cytosol)
   Genes: LBR or TM7SF2

15. (No1)
   pmet_HMR_1484 [cytosol] + 0.00429 prot_Q14739 [extracellular] -> 14-demethyllanosterol [cytosol] + NADP+ [cytosol]
   Genes: LBR

16. (arm)
   14-demethyllanosterol + H+ + NADPH + O2 -> pmet_HMR_1490  (cytosol)
   Genes: MSMO1 or FAXDC2

17. (No1)
   pmet_HMR_1490 [cytosol] + 1.177e-05 prot_Q15800 [extracellular] -> 4alpha-hydroxymethyl-4beta-methyl-5alpha-cholesta-8,24-dien-3beta-ol [cytosol] + H2O [cytosol] + NADP+ [cytosol]
   Genes: MSMO1

18. (arm)
   4alpha-hydroxymethyl-4beta-methyl-5alpha-cholesta-8,24-dien-3beta-ol + H+ + NADPH + O2 -> pmet_HMR_1493  (cytosol)
   Genes: MSMO1 or FAXDC2

19. (No1)
   1.177e-05 prot_Q15800 [extracellular] + pmet_HMR_1493 [cytosol] -> 4alpha-formyl-4beta-methyl-5alpha-cholesta-8,24-dien-3beta-ol [cytosol] + 2 H2O [cytosol] + NADP+ [cytosol]
   Genes: MSMO1

20. (arm)
   4alpha-formyl-4beta-methyl-5alpha-cholesta-8,24-dien-3beta-ol + H+ + NADPH + O2 -> pmet_HMR_1494  (cytosol)
   Genes: MSMO1 or FAXDC2

21. (No1)
   1.177e-05 prot_Q15800 [extracellular] + pmet_HMR_1494 [cytosol] -> 4alpha-carboxy-4beta-methyl-5alpha-cholesta-8,24-dien-3beta-ol [cytosol] + H2O [cytosol] + NADP+ [cytosol]
   Genes: MSMO1

22. (No1)
   4alpha-carboxy-4beta-methyl-5alpha-cholesta-8,24-dien-3beta-ol [cytosol] + NADP+ [cytosol] + 1.1067e-06 prot_Q15738 [extracellular] -> 3-keto-4-methylzymosterol [cytosol] + CO2 [cytosol] + H+ [cytosol] + NADPH [cytosol]
   Genes: NSDHL

23. (No1)
   3-keto-4-methylzymosterol [cytosol] + 3 H+ [cytosol] + NADP+ [cytosol] + 4.7893e-05 prot_P56937 [extracellular] -> 4alpha-methylzymosterol [cytosol] + NADPH [cytosol]
   Genes: HSD17B7

24. (arm)
   4alpha-methylzymosterol + H+ + NADPH + O2 -> pmet_HMR_1502  (cytosol)
   Genes: MSMO1 or FAXDC2

25. (No1)
   1.177e-05 prot_Q15800 [extracellular] + pmet_HMR_1502 [cytosol] -> 4alpha-hydroxymethyl-5alpha-cholesta-8,24-dien-3beta-ol [cytosol] + H2O [cytosol] + NADP+ [cytosol]
   Genes: MSMO1

26. (arm)
   4alpha-hydroxymethyl-5alpha-cholesta-8,24-dien-3beta-ol + H+ + NADPH + O2 -> pmet_HMR_1503  (cytosol)
   Genes: MSMO1 or FAXDC2

27. (No1)
   1.177e-05 prot_Q15800 [extracellular] + pmet_HMR_1503 [cytosol] -> 4alpha-formyl-5alpha-cholesta-8,24-dien-3beta-ol [cytosol] + 2 H2O [cytosol] + NADP+ [cytosol]
   Genes: MSMO1

28. (arm)
   4alpha-formyl-5alpha-cholesta-8,24-dien-3beta-ol + H+ + NADPH + O2 -> pmet_HMR_1504  (cytosol)
   Genes: MSMO1 or FAXDC2

29. (No1)
   1.177e-05 prot_Q15800 [extracellular] + pmet_HMR_1504 [cytosol] -> 4alpha-carboxy-5alpha-cholesta-8,24-dien-3beta-ol [cytosol] + H2O [cytosol] + NADP+ [cytosol]
   Genes: MSMO1

30. (No1)
   4alpha-carboxy-5alpha-cholesta-8,24-dien-3beta-ol [cytosol] + NADP+ [cytosol] + 1.1067e-06 prot_Q15738 [extracellular] -> 5alpha-cholesta-8,24-dien-3-one [cytosol] + CO2 [cytosol] + H+ [cytosol] + NADPH [cytosol]
   Genes: NSDHL

31. (No1)
   5alpha-cholesta-8,24-dien-3-one [cytosol] + H+ [cytosol] + NADPH [cytosol] + 0.00038052 prot_P56937 [extracellular] -> NADP+ [cytosol] + zymosterol [cytosol]
   Genes: HSD17B7

32. (No1)
   zymosterol [cytosol] + 0.00065669 prot_Q15125 [extracellular] -> 5alpha-cholesta-7,24-dien-3beta-ol [cytosol]
   Genes: EBP

33. (No1)
   5alpha-cholesta-7,24-dien-3beta-ol [cytosol] + H+ [cytosol] + NADPH [cytosol] + O2 [cytosol] + 0.00079365 prot_O75845 [extracellular] -> 7-dehydrodesmosterol [cytosol] + 2 H2O [cytosol] + NADP+ [cytosol]
   Genes: SC5D

34. (No1)
   7-dehydrodesmosterol [cytosol] + H+ [cytosol] + NADPH [cytosol] + 0.50547 prot_Q9UBM7 [extracellular] -> desmosterol [cytosol] + NADP+ [cytosol]
   Genes: DHCR7

35. (No1)
   desmosterol [cytosol] + H+ [cytosol] + NADPH [cytosol] + 0.0016244 prot_Q15392 [extracellular] -> cholesterol [cytosol] + NADP+ [cytosol]
   Genes: DHCR24

36. (No2)
   1.177e-05 prot_Q96IV6 [extracellular] + pmet_HMR_1504 [cytosol] -> 4alpha-carboxy-5alpha-cholesta-8,24-dien-3beta-ol [cytosol] + H2O [cytosol] + NADP+ [cytosol]
   Genes: FAXDC2

37. (No2)
   1.177e-05 prot_Q96IV6 [extracellular] + pmet_HMR_1503 [cytosol] -> 4alpha-formyl-5alpha-cholesta-8,24-dien-3beta-ol [cytosol] + 2 H2O [cytosol] + NADP+ [cytosol]
   Genes: FAXDC2

38. (No2)
   1.177e-05 prot_Q96IV6 [extracellular] + pmet_HMR_1502 [cytosol] -> 4alpha-hydroxymethyl-5alpha-cholesta-8,24-dien-3beta-ol [cytosol] + H2O [cytosol] + NADP+ [cytosol]
   Genes: FAXDC2

39. (reversible) (No1)
   4alpha-methylzymosterol [cytosol] + NADPH [cytosol] + 0.00038052 prot_P56937 [extracellular] -> 3-keto-4-methylzymosterol [cytosol] + 3 H+ [cytosol] + NADP+ [cytosol]
   Genes: HSD17B7

40. (No1)
   4alpha-carboxy-4beta-methyl-5alpha-cholesta-8,24-dien-3beta-ol [cytosol] + NAD+ [cytosol] + 1.5288e-07 prot_Q15738 [extracellular] -> 3-keto-4-methylzymosterol [cytosol] + CO2 [cytosol] + H+ [cytosol] + NADH [cytosol]
   Genes: NSDHL

41. (No2)
   1.177e-05 prot_Q96IV6 [extracellular] + pmet_HMR_1494 [cytosol] -> 4alpha-carboxy-4beta-methyl-5alpha-cholesta-8,24-dien-3beta-ol [cytosol] + H2O [cytosol] + NADP+ [cytosol]
   Genes: FAXDC2

42. (No2)
   1.177e-05 prot_Q96IV6 [extracellular] + pmet_HMR_1493 [cytosol] -> 4alpha-formyl-4beta-methyl-5alpha-cholesta-8,24-dien-3beta-ol [cytosol] + 2 H2O [cytosol] + NADP+ [cytosol]
   Genes: FAXDC2

43. (No2)
   pmet_HMR_1490 [cytosol] + 1.177e-05 prot_Q96IV6 [extracellular] -> 4alpha-hydroxymethyl-4beta-methyl-5alpha-cholesta-8,24-dien-3beta-ol [cytosol] + H2O [cytosol] + NADP+ [cytosol]
   Genes: FAXDC2

44. (No2)
   pmet_HMR_1484 [cytosol] + 0.00429 prot_O76062 [extracellular] -> 14-demethyllanosterol [cytosol] + NADP+ [cytosol]
   Genes: TM7SF2

Genes: HMGCR, MVK, PMVK, IDI1, FDFT1, SQLE, LSS, CYP51A1, LBR, TM7SF2, MSMO1, FAXDC2, NSDHL, HSD17B7, EBP, SC5D, DHCR7, DHCR24